# Phenylalanine, tyrosine and tryptophan biosynthesis - Acinetobacter sp. LoGeW2-3
KEGG pathway acig00400
Organism: Acinetobacter sp. LoGeW2-3 (Prokaryotes > Bacteria > other Gammaproteobacteria > Acinetobacter)
Genes are placed on KEGG's reference pathway by orthology. The organism may not use every step.
Only part of this genome's gene assignments is listed here.
Class: Metabolism > Amino acid metabolism

Reactions:
- 3-Dehydroquinate <=> 3-Dehydroshikimate. 3-Dehydroquinate <=> 3-Dehydroshikimate + H2O (R03084, EC 4.2.1.10). Catalysed by 3-dehydroquinate dehydratase II: aroQ (BS636_13370).
- Chorismate => Anthranilate. Chorismate + Ammonia <=> Anthranilate + Pyruvate + H2O (R00985, EC 4.1.3.27). Catalysed by anthranilate synthase component I: BS636_04110; anthranilate synthase component II: BS636_00180.
- Chorismate => Anthranilate. Chorismate + L-Glutamine <=> Anthranilate + Pyruvate + L-Glutamate (R00986, EC 4.1.3.27). Catalysed by anthranilate synthase component I: BS636_04110; anthranilate synthase component II: BS636_00180.
- Phenylpyruvate <=> L-Phenylalanine. L-Phenylalanine + 2-Oxoglutarate <=> Phenylpyruvate + L-Glutamate (R00694, EC 2.6.1.1, 2.6.1.57, 2.6.1.9). Catalysed by aspartate aminotransferase: BS636_10055; histidinol-phosphate aminotransferase: BS636_08135, BS636_10600; aromatic-amino-acid transaminase: BS636_01405.
- 3-(4-Hydroxyphenyl)pyruvate <=> L-Tyrosine. L-Tyrosine + 2-Oxoglutarate <=> 3-(4-Hydroxyphenyl)pyruvate + L-Glutamate (R00734, EC 2.6.1.1, 2.6.1.57, 2.6.1.9). Catalysed by aspartate aminotransferase: BS636_10055; histidinol-phosphate aminotransferase: BS636_08135, BS636_10600; aromatic-amino-acid transaminase: BS636_01405.
- Prephenate => L-Arogenate. Oxaloacetate + L-Arogenate <=> L-Aspartate + Prephenate (R01731, EC 2.6.1.57). Catalysed by aromatic-amino-acid transaminase: BS636_01405.

Modules complete in this genome:
- Shikimate pathway, phosphoenolpyruvate + erythrose-4P => chorismate (M00022)
- Tryptophan biosynthesis, chorismate => tryptophan (M00023)
- Phenylalanine biosynthesis, chorismate => phenylpyruvate => phenylalanine (M00024)
